One subsystem of Gut microbiome atlas model msp_1783, a genome-scale metabolic model of Fusobacterium periodonticum (metagenomic species pangenome msp_1783): 5 reactions.
The model file names no subsystems; reactions are grouped by the subsystem or pathway that their identifiers have in BiGG, VMH, KEGG or MetaCyc, so a group may be only a fragment of its pathway.

1. Benzoyl phosphate phosphohydrolase, EC 3.6.1.7
   H2O + Benzoyl phosphate -> Phosphate + 2 H+ + Benzoate  (cytosol)

2. 4-Nitrophenyl phosphate phosphohydrolase, EC 3.1.3.1, 3.1.3.2, 3.1.3.41
   H2O + 4-Nitrophenyl phosphate -> Phosphate + H+ + PNP  (cytosol)

3. NADPH:p-benzoquinone oxidoreductase, EC 1.6.5.6, 1.6.5.2
   NADPH + H+ + Chinone -> NADP + Quinol  (cytosol)

4. Acylamide aminohydrolase, EC 3.5.1.4
   H2O + Benzamide -> NH3 + Benzoate  (cytosol)

5. 3-hydroxy-5-oxohexanoyl-CoA:acetate CoA-transferase, EC 2.8.3.8
   Acetyl-CoA + 3-Hydroxy-5-oxohexanoate <-> Acetate + 3-Hydroxy-5-oxohexanoyl-CoA  (cytosol)

Subsystem: Aminobenzoate degradation